Model Exported from COBRA Toolbox (emilpaulitz/PCM): Reactions with no subsystem (part 1 of 3)
Organism: an organism or community that the file does not name
708 reactions and 561 genes.

1. usage_prot_A0A1I9LMN9
   prot_pool -> prot_A0A1I9LMN9  (chloroplast)
   Genes: At3g55870

2. usage_prot_B5X4Z4
   prot_pool -> prot_B5X4Z4  (chloroplast)
   Genes: At4g37670

3. usage_prot_B9DFU2
   prot_pool -> prot_B9DFU2  (chloroplast)
   Genes: At2g26170

4. usage_prot_B9DHD3
   prot_pool -> prot_B9DHD3  (chloroplast)
   Genes: At5g10330

5. usage_prot_F4I907
   prot_pool -> prot_F4I907  (chloroplast)
   Genes: At1g17650

6. usage_prot_F4IPY2
   prot_pool -> prot_F4IPY2  (chloroplast)
   Genes: At2g31170

7. usage_prot_F4JHA2
   prot_pool -> prot_F4JHA2  (chloroplast)
   Genes: At4g02260

8. usage_prot_F4JJT9
   prot_pool -> prot_F4JJT9  (chloroplast)
   Genes: At4g33760

9. usage_prot_F4KE63
   prot_pool -> prot_F4KE63  (chloroplast)
   Genes: At5g16715

10. usage_prot_G00000
   prot_pool -> prot_G00000  (chloroplast)
   Genes: ATZin9_1G66330

11. usage_prot_G00013
   prot_pool -> prot_G00013  (chloroplast)
   Genes: ATZin9_1G65900

12. usage_prot_G00014
   prot_pool -> prot_G00014  (chloroplast)
   Genes: ATZin9_1G25000

13. usage_prot_G00015
   prot_pool -> prot_G00015  (chloroplast)
   Genes: ATZin9_1G28240

14. usage_prot_G00026
   prot_pool -> prot_G00026  (chloroplast)
   Genes: ATZin9_1G22930

15. usage_prot_G00028
   prot_pool -> prot_G00028  (chloroplast)
   Genes: ATZin9_1G12160

16. usage_prot_G00029
   prot_pool -> prot_G00029  (chloroplast)
   Genes: ATZin9_1G61990

17. usage_prot_G00040
   prot_pool -> prot_G00040  (chloroplast)
   Genes: ATZin9_1G44430

18. usage_prot_G00041
   prot_pool -> prot_G00041  (chloroplast)
   Genes: ATZin9_1G37790

19. usage_prot_G00048
   prot_pool -> prot_G00048  (chloroplast)
   Genes: ATZin9_1G25810

20. usage_prot_G00049
   prot_pool -> prot_G00049  (chloroplast)
   Genes: ATZin9_1G69100

21. usage_prot_G00051
   prot_pool -> prot_G00051  (chloroplast)
   Genes: ATZin9_1G10090

22. pyruvate:[dihydrolipoyllysine-residue acetyltransferase]-lipoyllysine 2-oxidoreductase (decarboxylating, acceptor-acetylating), EC 1.2.4.1
   Pyruvate + H+, proton + (R)-N6-lipoyl-L-lysyl-[protein] + 0.0225354 prot_G00051 -> (R)-N6-(S8-acetyldihydrolipoyl)-L-lysine residue + CO2, carbon dioxide  (chloroplast)
   Genes: ATZin9_1G10090

23. formate:NADP+ oxidoreductase (reversible), EC 1.17.1.10
   NADPH + CO2, carbon dioxide + 0.447453 prot_standard -> NADP+ + Formate  (chloroplast)
   Note: Evidence and GPR from Uniprot or BRENDA

24. formate:NADP+ oxidoreductase, EC 1.17.1.10
   NADP+ + Formate + 0.447453 prot_standard -> NADPH + CO2, carbon dioxide  (chloroplast)
   Note: Evidence and GPR from Uniprot or BRENDA

25. usage_prot_G00073
   prot_pool -> prot_G00073  (chloroplast)
   Genes: ATZin9_1G62870

26. usage_prot_G00077
   prot_pool -> prot_G00077  (chloroplast)
   Genes: ATZin9_1G42310

27. usage_prot_G00088
   prot_pool -> prot_G00088  (chloroplast)
   Genes: ATZin9_1G38540

28. usage_prot_G00096
   prot_pool -> prot_G00096  (chloroplast)
   Genes: ATZin9_1G36990

29. usage_prot_G00100
   prot_pool -> prot_G00100  (chloroplast)
   Genes: ATZin9_1G49840

30. usage_prot_G00102
   prot_pool -> prot_G00102  (chloroplast)
   Genes: ATZin9_1G17390

31. usage_prot_G00107
   prot_pool -> prot_G00107  (chloroplast)
   Genes: ATZin9_1G18670

32. usage_prot_G00110
   prot_pool -> prot_G00110  (chloroplast)
   Genes: ATZin9_1G72180

33. usage_prot_G00111
   prot_pool -> prot_G00111  (chloroplast)
   Genes: ATZin9_1G57790

34. usage_prot_G00114
   prot_pool -> prot_G00114  (chloroplast)
   Genes: ATZin9_1G38770

35. GTP:pyruvate 2-O-phosphotransferase, EC 2.7.1.40
   Phosphoenolpyruvate + H+, proton + Guanosine diphosphate + 0.00453487 prot_G00114 + 0.00471191 prot_G00840 -> Pyruvate + Guanosine triphosphate  (chloroplast)
   Genes: ATZin9_1G38770 and ATZin9_3G32120

36. D-alanine:2-oxoglutarate aminotransferase (reversible), EC 2.6.1.21
   Pyruvate + D-Glutamate + 0.0335498 prot_Q8L493 -> alpha-Ketoglutarate, 2-Oxoglutarate + H+, proton + D-Alanine  (chloroplast)
   Genes: At5g57850
   Note: Imported from aragem model, gpr from Uniprot

37. D-alanine:2-oxoglutarate aminotransferase, EC 2.6.1.21
   alpha-Ketoglutarate, 2-Oxoglutarate + H+, proton + D-Alanine + 0.0335498 prot_Q8L493 -> Pyruvate + D-Glutamate  (chloroplast)
   Genes: At5g57850
   Note: Imported from aragem model, gpr from Uniprot

38. pyruvate:[dihydrolipoyllysine-residue acetyltransferase]-lipoyllysine 2-oxidoreductase (decarboxylating, acceptor-acetylating), EC 1.2.4.1
   Pyruvate + H+, proton + (R)-N6-lipoyl-L-lysyl-[protein] + 0.0210997 prot_G00222 -> (R)-N6-(S8-acetyldihydrolipoyl)-L-lysine residue + CO2, carbon dioxide  (chloroplast)
   Genes: ATZin9_1G36760

39. pyruvate:[dihydrolipoyllysine-residue acetyltransferase]-lipoyllysine 2-oxidoreductase (decarboxylating, acceptor-acetylating), EC 1.2.4.1
   Pyruvate + H+, proton + (R)-N6-lipoyl-L-lysyl-[protein] + 0.0209608 prot_G00471 -> (R)-N6-(S8-acetyldihydrolipoyl)-L-lysine residue + CO2, carbon dioxide  (chloroplast)
   Genes: ATZin9_2G34840

40. 2-Acetolactate pyruvate-lyase (carboxylating) (reversible), EC 2.2.1.6
   Pyruvate + 2-(alpha-Hydroxyethyl)thiamine diphosphate + 1.04413 prot_G00907 -> ThPP, Thiamine pyrophosphate + 2-Acetolactate  (chloroplast)
   Genes: ATZin9_3G44090

41. 2-Acetolactate pyruvate-lyase (carboxylating), EC 2.2.1.6
   ThPP, Thiamine pyrophosphate + 2-Acetolactate + 1.13274 prot_G00907 -> Pyruvate + 2-(alpha-Hydroxyethyl)thiamine diphosphate  (chloroplast)
   Genes: ATZin9_3G44090

42. (S)-2-Aceto-2-hydroxybutanoate pyruvate-lyase (carboxylating), EC 2.2.1.6
   H+, proton + 2-Oxobutanoate + 2-(alpha-Hydroxyethyl)thiamine diphosphate + 5.09411 prot_G00907 -> ThPP, Thiamine pyrophosphate + (S)-2-Aceto-2-hydroxybutanoate  (chloroplast)
   Genes: ATZin9_3G44090

43. (S)-2-Aceto-2-hydroxybutanoate pyruvate-lyase (carboxylating) (reversible), EC 2.2.1.6
   ThPP, Thiamine pyrophosphate + (S)-2-Aceto-2-hydroxybutanoate + 1.13274 prot_G00907 -> H+, proton + 2-Oxobutanoate + 2-(alpha-Hydroxyethyl)thiamine diphosphate  (chloroplast)
   Genes: ATZin9_3G44090

44. spontaneous NADH damaging; MNXR117736
   H2O, water + NADH + 2 H+, proton + 0.447453 prot_standard -> (6S)-6beta-Hydroxy-1,4,5,6-tetrahydronicotinamide-adenine dinucleotide  (chloroplast)

45. glutathione:NAD+ oxidoreductase (reversible), EC 1.8.1.7
   NADH + H+, proton + Glutathione disulfide + 0.280598 prot_G00908 -> 2 Glutathione + NAD+  (chloroplast)
   Genes: ATZin9_3G49920

46. glutathione:NAD+ oxidoreductase, EC 1.8.1.7
   2 Glutathione + NAD+ + 0.261898 prot_G00908 -> NADH + H+, proton + Glutathione disulfide  (chloroplast)
   Genes: ATZin9_3G49920

47. glutamate racemase, EC 5.1.1.3
   Glutamate + H+, proton + 0.447453 prot_standard -> D-Glutamate  (chloroplast)
   Note: Evidence exists only for production of D-glutamate, so there must be some way to get rid of it

48. glutamate racemase (reversible), EC 5.1.1.3
   D-Glutamate + 0.447453 prot_standard -> Glutamate + H+, proton  (chloroplast)
   Note: Evidence exists only for production of D-glutamate, so there must be some way to get rid of it

49. GTP:pyruvate 2-O-phosphotransferase, EC 2.7.1.40
   Phosphoenolpyruvate + H+, proton + Guanosine diphosphate + 0.00471191 prot_G00840 + 0.00459929 prot_G01240 -> Pyruvate + Guanosine triphosphate  (chloroplast)
   Genes: ATZin9_3G32120 and ATZin9_5G51410

50. CTP:pyruvate 2-O-phosphotransferase, EC 2.7.1.40
   Phosphoenolpyruvate + H+, proton + CDP + 0.00453487 prot_G00114 + 0.00471191 prot_G00840 -> Pyruvate + Cytidine triphosphate  (chloroplast)
   Genes: ATZin9_1G38770 and ATZin9_3G32120

51. CTP:D-fructose-6-phosphate 1-phosphotransferase, EC 2.7.1.11
   H+, proton + D-Fructose 6-phosphate + Cytidine triphosphate + 0.22662 prot_G00419 -> CDP + Fructose 1,6-bisphosphate  (chloroplast)
   Genes: ATZin9_2G23370

52. CTP:pyruvate 2-O-phosphotransferase, EC 2.7.1.40
   Phosphoenolpyruvate + H+, proton + CDP + 0.00471191 prot_G00840 + 0.00459929 prot_G01240 -> Pyruvate + Cytidine triphosphate  (chloroplast)
   Genes: ATZin9_3G32120 and ATZin9_5G51410

53. CTP:D-fructose-6-phosphate 1-phosphotransferase, EC 2.7.1.11
   H+, proton + D-Fructose 6-phosphate + Cytidine triphosphate + 0.226847 prot_G01424 -> CDP + Fructose 1,6-bisphosphate  (chloroplast)
   Genes: ATZin9_5G59760

54. UTP:pyruvate 2-O-phosphotransferase, EC 2.7.1.40
   Uridine diphosphate + Phosphoenolpyruvate + H+, proton + 0.00453487 prot_G00114 + 0.00471191 prot_G00840 -> Pyruvate + Uridine triphosphate  (chloroplast)
   Genes: ATZin9_1G38770 and ATZin9_3G32120

55. UTP:D-fructose-6-phosphate 1-phosphotransferase, EC 2.7.1.11
   Uridine triphosphate + H+, proton + D-Fructose 6-phosphate + 0.22662 prot_G00419 -> Uridine diphosphate + Fructose 1,6-bisphosphate  (chloroplast)
   Genes: ATZin9_2G23370

56. UTP:pyruvate 2-O-phosphotransferase, EC 2.7.1.40
   Uridine diphosphate + Phosphoenolpyruvate + H+, proton + 0.00471191 prot_G00840 + 0.00459929 prot_G01240 -> Pyruvate + Uridine triphosphate  (chloroplast)
   Genes: ATZin9_3G32120 and ATZin9_5G51410

57. UTP:D-fructose-6-phosphate 1-phosphotransferase, EC 2.7.1.11
   Uridine triphosphate + H+, proton + D-Fructose 6-phosphate + 0.226847 prot_G01424 -> Uridine diphosphate + Fructose 1,6-bisphosphate  (chloroplast)
   Genes: ATZin9_5G59760

58. ITP:pyruvate 2-O-phosphotransferase, EC 2.7.1.40
   Phosphoenolpyruvate + 2 H+, proton + IDP + 0.00453487 prot_G00114 + 0.00471191 prot_G00840 -> Pyruvate + ITP  (chloroplast)
   Genes: ATZin9_1G38770 and ATZin9_3G32120

59. ITP:D-fructose-6-phosphate 1-phosphotransferase, EC 2.7.1.11
   ITP + D-Fructose 6-phosphate + 0.22662 prot_G00419 -> IDP + Fructose 1,6-bisphosphate  (chloroplast)
   Genes: ATZin9_2G23370

60. ITP:pyruvate 2-O-phosphotransferase, EC 2.7.1.40
   Phosphoenolpyruvate + 2 H+, proton + IDP + 0.00471191 prot_G00840 + 0.00459929 prot_G01240 -> Pyruvate + ITP  (chloroplast)
   Genes: ATZin9_3G32120 and ATZin9_5G51410

61. ITP:D-fructose-6-phosphate 1-phosphotransferase, EC 2.7.1.11
   ITP + D-Fructose 6-phosphate + 0.226847 prot_G01424 -> IDP + Fructose 1,6-bisphosphate  (chloroplast)
   Genes: ATZin9_5G59760

62. ADP:D-ribose-5-phosphate adenylyltransferase, EC 2.7.7.35
   Adenosine 5-diphosphate + 3 H+, proton + D-Ribose 5-phosphate + 0.447453 prot_standard -> Orthophosphate + ADP-ribose  (chloroplast)
   Note: Evidence and GPR from Uniprot or BRENDA

63. dATP:pyruvate 2-O-phosphotransferase, EC 2.7.1.40
   Phosphoenolpyruvate + H+, proton + dADP + 0.00453487 prot_G00114 + 0.00471191 prot_G00840 -> Pyruvate + dATP  (chloroplast)
   Genes: ATZin9_1G38770 and ATZin9_3G32120

64. dATP:pyruvate 2-O-phosphotransferase, EC 2.7.1.40
   Phosphoenolpyruvate + H+, proton + dADP + 0.00471191 prot_G00840 + 0.00459929 prot_G01240 -> Pyruvate + dATP  (chloroplast)
   Genes: ATZin9_3G32120 and ATZin9_5G51410

65. L-glutamine:phenylpyruvate aminotransferase, EC 2.6.1.64
   Glutamine + H+, proton + Phenylpyruvate + 0.447453 prot_standard -> 2-Oxoglutaramate + Phenylalanine  (chloroplast)
   Note: Evidence and GPR from Uniprot or BRENDA

66. L-glutamine:phenylpyruvate aminotransferase (reversible), EC 2.6.1.64
   2-Oxoglutaramate + Phenylalanine + 0.447453 prot_standard -> Glutamine + H+, proton + Phenylpyruvate  (chloroplast)
   Note: Evidence and GPR from Uniprot or BRENDA

67. dimethylallyl-diphosphate:isopentenyl-diphosphate dimethylallylcistransferase, EC 2.5.1.142, 2.5.1.28, 2.5.1.92
   3 H+, proton + [PR0101] Isopentenyl_diphosphate + Dimethylallyl_diphosphate + 0.447453 prot_standard -> Diphosphate, Pyrophosphate + Neryl diphosphate  (chloroplast)
   Note: Evidence and GPR from Uniprot or BRENDA

68. rxn12008, EC 2.5.1.-
   Diphosphate, Pyrophosphate + all-trans-Octaprenyl diphosphate + 27.7594 prot_Q5M731 -> [PR0101] Isopentenyl_diphosphate + all-trans-Heptaprenyl diphosphate  (chloroplast)
   Genes: At1g22940
   Note: Imported from aragem model, gpr from Uniprot

69. trans-hexaprenyltranstransferase, EC 2.5.1.-
   [PR0101] Isopentenyl_diphosphate + all-trans-Hexaprenyl diphosphate + 34.2924 prot_Q5M731 -> Diphosphate, Pyrophosphate + all-trans-Heptaprenyl diphosphate  (chloroplast)
   Genes: At1g22940
   Note: Imported from aragem model, gpr from Uniprot

70. rxn12008, EC 2.5.1.-
   Diphosphate, Pyrophosphate + all-trans-Octaprenyl diphosphate + 76.9609 prot_Q8S948 -> [PR0101] Isopentenyl_diphosphate + all-trans-Heptaprenyl diphosphate  (chloroplast)
   Genes: At1g78510
   Note: Imported from aragem model, gpr from Uniprot

71. trans-hexaprenyltranstransferase, EC 2.5.1.-
   [PR0101] Isopentenyl_diphosphate + all-trans-Hexaprenyl diphosphate + 80.4705 prot_Q8S948 -> Diphosphate, Pyrophosphate + all-trans-Heptaprenyl diphosphate  (chloroplast)
   Genes: At1g78510
   Note: Imported from aragem model, gpr from Uniprot

72. rxn12008, EC 2.5.1.-
   Diphosphate, Pyrophosphate + all-trans-Octaprenyl diphosphate + 225.295 prot_Q9ZU77 -> [PR0101] Isopentenyl_diphosphate + all-trans-Heptaprenyl diphosphate  (chloroplast)
   Genes: At2g18620
   Note: Imported from aragem model, gpr from Uniprot

73. trans-hexaprenyltranstransferase, EC 2.5.1.-
   [PR0101] Isopentenyl_diphosphate + all-trans-Hexaprenyl diphosphate + 236.586 prot_Q9ZU77 -> Diphosphate, Pyrophosphate + all-trans-Heptaprenyl diphosphate  (chloroplast)
   Genes: At2g18620
   Note: Imported from aragem model, gpr from Uniprot

74. rxn12008, EC 2.5.1.-
   Diphosphate, Pyrophosphate + all-trans-Octaprenyl diphosphate + 27.6895 prot_Q9LRR0 -> [PR0101] Isopentenyl_diphosphate + all-trans-Heptaprenyl diphosphate  (chloroplast)
   Genes: At3g14510
   Note: Imported from aragem model, gpr from Uniprot

75. trans-hexaprenyltranstransferase, EC 2.5.1.-
   [PR0101] Isopentenyl_diphosphate + all-trans-Hexaprenyl diphosphate + 28.9043 prot_Q9LRR0 -> Diphosphate, Pyrophosphate + all-trans-Heptaprenyl diphosphate  (chloroplast)
   Genes: At3g14510
   Note: Imported from aragem model, gpr from Uniprot

76. rxn12008, EC 2.5.1.-
   Diphosphate, Pyrophosphate + all-trans-Octaprenyl diphosphate + 583.832 prot_Q9LUE1 -> [PR0101] Isopentenyl_diphosphate + all-trans-Heptaprenyl diphosphate  (chloroplast)
   Genes: At3g14530
   Note: Imported from aragem model, gpr from Uniprot

77. trans-hexaprenyltranstransferase, EC 2.5.1.-
   [PR0101] Isopentenyl_diphosphate + all-trans-Hexaprenyl diphosphate + 603.511 prot_Q9LUE1 -> Diphosphate, Pyrophosphate + all-trans-Heptaprenyl diphosphate  (chloroplast)
   Genes: At3g14530
   Note: Imported from aragem model, gpr from Uniprot

78. rxn12008, EC 2.5.1.-
   Diphosphate, Pyrophosphate + all-trans-Octaprenyl diphosphate + 36.6633 prot_Q9LUD9 -> [PR0101] Isopentenyl_diphosphate + all-trans-Heptaprenyl diphosphate  (chloroplast)
   Genes: At3g14550
   Note: Imported from aragem model, gpr from Uniprot

79. trans-hexaprenyltranstransferase, EC 2.5.1.-
   [PR0101] Isopentenyl_diphosphate + all-trans-Hexaprenyl diphosphate + 38.5495 prot_Q9LUD9 -> Diphosphate, Pyrophosphate + all-trans-Heptaprenyl diphosphate  (chloroplast)
   Genes: At3g14550
   Note: Imported from aragem model, gpr from Uniprot

80. rxn12008, EC 2.5.1.-
   Diphosphate, Pyrophosphate + all-trans-Octaprenyl diphosphate + 37.3429 prot_Q9LIA0 -> [PR0101] Isopentenyl_diphosphate + all-trans-Heptaprenyl diphosphate  (chloroplast)
   Genes: At3g29430
   Note: Imported from aragem model, gpr from Uniprot

81. trans-hexaprenyltranstransferase, EC 2.5.1.-
   [PR0101] Isopentenyl_diphosphate + all-trans-Hexaprenyl diphosphate + 39.4941 prot_Q9LIA0 -> Diphosphate, Pyrophosphate + all-trans-Heptaprenyl diphosphate  (chloroplast)
   Genes: At3g29430
   Note: Imported from aragem model, gpr from Uniprot

82. rxn12008, EC 2.5.1.-
   Diphosphate, Pyrophosphate + all-trans-Octaprenyl diphosphate + 93.9666 prot_Q9LHR4 -> [PR0101] Isopentenyl_diphosphate + all-trans-Heptaprenyl diphosphate  (chloroplast)
   Genes: At3g32040
   Note: Imported from aragem model, gpr from Uniprot

83. trans-hexaprenyltranstransferase, EC 2.5.1.-
   [PR0101] Isopentenyl_diphosphate + all-trans-Hexaprenyl diphosphate + 98.4127 prot_Q9LHR4 -> Diphosphate, Pyrophosphate + all-trans-Heptaprenyl diphosphate  (chloroplast)
   Genes: At3g32040
   Note: Imported from aragem model, gpr from Uniprot

84. rxn12008, EC 2.5.1.-
   Diphosphate, Pyrophosphate + all-trans-Octaprenyl diphosphate + 22.3278 prot_P34802 -> [PR0101] Isopentenyl_diphosphate + all-trans-Heptaprenyl diphosphate  (chloroplast)
   Genes: At4g36810
   Note: Imported from aragem model, gpr from Uniprot

85. trans-hexaprenyltranstransferase, EC 2.5.1.-
   [PR0101] Isopentenyl_diphosphate + all-trans-Hexaprenyl diphosphate + 23.8807 prot_P34802 -> Diphosphate, Pyrophosphate + all-trans-Heptaprenyl diphosphate  (chloroplast)
   Genes: At4g36810
   Note: Imported from aragem model, gpr from Uniprot

86. (reversible), EC 2.5.1.142, 2.5.1.92
   Diphosphate, Pyrophosphate + 2-cis,6-cis-Farnesyl diphosphate + 0.447453 prot_standard -> [PR0101] Isopentenyl_diphosphate + Neryl diphosphate  (chloroplast)

87. PPTT, EC 2.5.1.-
   [PR0101] Isopentenyl_diphosphate + all-trans-Pentaprenyl diphosphate + 39.6107 prot_Q5M731 -> Diphosphate, Pyrophosphate + all-trans-Hexaprenyl diphosphate  (chloroplast)
   Genes: At1g22940
   Note: Imported from aragem model, gpr from Uniprot

88. (reversible), EC 2.5.1.142
   Diphosphate, Pyrophosphate + Nerylneryl diphosphate + 0.447453 prot_standard -> [PR0101] Isopentenyl_diphosphate + 2-cis,6-cis-Farnesyl diphosphate  (chloroplast)

89. PPTT, EC 2.5.1.-
   [PR0101] Isopentenyl_diphosphate + all-trans-Pentaprenyl diphosphate + 83.1799 prot_Q8S948 -> Diphosphate, Pyrophosphate + all-trans-Hexaprenyl diphosphate  (chloroplast)
   Genes: At1g78510
   Note: Imported from aragem model, gpr from Uniprot

90. PPTT, EC 2.5.1.-
   [PR0101] Isopentenyl_diphosphate + all-trans-Pentaprenyl diphosphate + 244.955 prot_Q9ZU77 -> Diphosphate, Pyrophosphate + all-trans-Hexaprenyl diphosphate  (chloroplast)
   Genes: At2g18620
   Note: Imported from aragem model, gpr from Uniprot

91. PPTT, EC 2.5.1.-
   [PR0101] Isopentenyl_diphosphate + all-trans-Pentaprenyl diphosphate + 29.8548 prot_Q9LRR0 -> Diphosphate, Pyrophosphate + all-trans-Hexaprenyl diphosphate  (chloroplast)
   Genes: At3g14510
   Note: Imported from aragem model, gpr from Uniprot

92. PPTT, EC 2.5.1.-
   [PR0101] Isopentenyl_diphosphate + all-trans-Pentaprenyl diphosphate + 617.385 prot_Q9LUE1 -> Diphosphate, Pyrophosphate + all-trans-Hexaprenyl diphosphate  (chloroplast)
   Genes: At3g14530
   Note: Imported from aragem model, gpr from Uniprot

93. PPTT, EC 2.5.1.-
   [PR0101] Isopentenyl_diphosphate + all-trans-Pentaprenyl diphosphate + 40.0223 prot_Q9LUD9 -> Diphosphate, Pyrophosphate + all-trans-Hexaprenyl diphosphate  (chloroplast)
   Genes: At3g14550
   Note: Imported from aragem model, gpr from Uniprot

94. PPTT, EC 2.5.1.-
   [PR0101] Isopentenyl_diphosphate + all-trans-Pentaprenyl diphosphate + 41.1821 prot_Q9LIA0 -> Diphosphate, Pyrophosphate + all-trans-Hexaprenyl diphosphate  (chloroplast)
   Genes: At3g29430
   Note: Imported from aragem model, gpr from Uniprot

95. PPTT, EC 2.5.1.-
   [PR0101] Isopentenyl_diphosphate + all-trans-Pentaprenyl diphosphate + 101.841 prot_Q9LHR4 -> Diphosphate, Pyrophosphate + all-trans-Hexaprenyl diphosphate  (chloroplast)
   Genes: At3g32040
   Note: Imported from aragem model, gpr from Uniprot

96. PPTT, EC 2.5.1.-
   [PR0101] Isopentenyl_diphosphate + all-trans-Pentaprenyl diphosphate + 24.8043 prot_P34802 -> Diphosphate, Pyrophosphate + all-trans-Hexaprenyl diphosphate  (chloroplast)
   Genes: At4g36810
   Note: Imported from aragem model, gpr from Uniprot

97. (E)-octaprenyl-diphosphate:isopentenyl-diphosphate octaprenyltranstransferase, EC 2.5.1.-
   [PR0101] Isopentenyl_diphosphate + all-trans-Octaprenyl diphosphate + 27.7594 prot_Q5M731 -> Diphosphate, Pyrophosphate + all-trans-Nonaprenyl diphosphate  (chloroplast)
   Genes: At1g22940
   Note: Imported from aragem model, gpr from Uniprot

98. (E)-octaprenyl-diphosphate:isopentenyl-diphosphate octaprenyltranstransferase, EC 2.5.1.-
   [PR0101] Isopentenyl_diphosphate + all-trans-Octaprenyl diphosphate + 76.9609 prot_Q8S948 -> Diphosphate, Pyrophosphate + all-trans-Nonaprenyl diphosphate  (chloroplast)
   Genes: At1g78510
   Note: Imported from aragem model, gpr from Uniprot

99. (E)-octaprenyl-diphosphate:isopentenyl-diphosphate octaprenyltranstransferase, EC 2.5.1.-
   [PR0101] Isopentenyl_diphosphate + all-trans-Octaprenyl diphosphate + 225.295 prot_Q9ZU77 -> Diphosphate, Pyrophosphate + all-trans-Nonaprenyl diphosphate  (chloroplast)
   Genes: At2g18620
   Note: Imported from aragem model, gpr from Uniprot

100. (E)-octaprenyl-diphosphate:isopentenyl-diphosphate octaprenyltranstransferase, EC 2.5.1.-
   [PR0101] Isopentenyl_diphosphate + all-trans-Octaprenyl diphosphate + 27.6895 prot_Q9LRR0 -> Diphosphate, Pyrophosphate + all-trans-Nonaprenyl diphosphate  (chloroplast)
   Genes: At3g14510
   Note: Imported from aragem model, gpr from Uniprot

101. (E)-octaprenyl-diphosphate:isopentenyl-diphosphate octaprenyltranstransferase, EC 2.5.1.-
   [PR0101] Isopentenyl_diphosphate + all-trans-Octaprenyl diphosphate + 583.832 prot_Q9LUE1 -> Diphosphate, Pyrophosphate + all-trans-Nonaprenyl diphosphate  (chloroplast)
   Genes: At3g14530
   Note: Imported from aragem model, gpr from Uniprot

102. (E)-octaprenyl-diphosphate:isopentenyl-diphosphate octaprenyltranstransferase, EC 2.5.1.-
   [PR0101] Isopentenyl_diphosphate + all-trans-Octaprenyl diphosphate + 36.6633 prot_Q9LUD9 -> Diphosphate, Pyrophosphate + all-trans-Nonaprenyl diphosphate  (chloroplast)
   Genes: At3g14550
   Note: Imported from aragem model, gpr from Uniprot

103. (E)-octaprenyl-diphosphate:isopentenyl-diphosphate octaprenyltranstransferase, EC 2.5.1.-
   [PR0101] Isopentenyl_diphosphate + all-trans-Octaprenyl diphosphate + 37.3429 prot_Q9LIA0 -> Diphosphate, Pyrophosphate + all-trans-Nonaprenyl diphosphate  (chloroplast)
   Genes: At3g29430
   Note: Imported from aragem model, gpr from Uniprot

104. (E)-octaprenyl-diphosphate:isopentenyl-diphosphate octaprenyltranstransferase, EC 2.5.1.-
   [PR0101] Isopentenyl_diphosphate + all-trans-Octaprenyl diphosphate + 93.9666 prot_Q9LHR4 -> Diphosphate, Pyrophosphate + all-trans-Nonaprenyl diphosphate  (chloroplast)
   Genes: At3g32040
   Note: Imported from aragem model, gpr from Uniprot

105. (E)-octaprenyl-diphosphate:isopentenyl-diphosphate octaprenyltranstransferase, EC 2.5.1.-
   [PR0101] Isopentenyl_diphosphate + all-trans-Octaprenyl diphosphate + 22.3278 prot_P34802 -> Diphosphate, Pyrophosphate + all-trans-Nonaprenyl diphosphate  (chloroplast)
   Genes: At4g36810
   Note: Imported from aragem model, gpr from Uniprot

106. R12638, EC 2.5.1.142, 2.5.1.92
   [PR0101] Isopentenyl_diphosphate + Neryl diphosphate + 0.447453 prot_standard -> Diphosphate, Pyrophosphate + 2-cis,6-cis-Farnesyl diphosphate  (chloroplast)

107. R12639, EC 2.5.1.142
   [PR0101] Isopentenyl_diphosphate + 2-cis,6-cis-Farnesyl diphosphate + 0.447453 prot_standard -> Diphosphate, Pyrophosphate + Nerylneryl diphosphate  (chloroplast)

108. (E)-heptaprenyl-diphosphate:isopentenyl-diphosphate heptaprenyltranstransferase
   [PR0101] Isopentenyl_diphosphate + all-trans-Heptaprenyl diphosphate + 36.0549 prot_Q5M731 -> Diphosphate, Pyrophosphate + all-trans-Octaprenyl diphosphate  (chloroplast)
   Genes: At1g22940

109. (E)-heptaprenyl-diphosphate:isopentenyl-diphosphate heptaprenyltranstransferase
   [PR0101] Isopentenyl_diphosphate + all-trans-Heptaprenyl diphosphate + 0.4159 prot_Q8S948 -> Diphosphate, Pyrophosphate + all-trans-Octaprenyl diphosphate  (chloroplast)
   Genes: At1g78510

110. (E)-heptaprenyl-diphosphate:isopentenyl-diphosphate heptaprenyltranstransferase
   [PR0101] Isopentenyl_diphosphate + all-trans-Heptaprenyl diphosphate + 9.44192 prot_Q9ZU77 -> Diphosphate, Pyrophosphate + all-trans-Octaprenyl diphosphate  (chloroplast)
   Genes: At2g18620

111. (E)-heptaprenyl-diphosphate:isopentenyl-diphosphate heptaprenyltranstransferase
   [PR0101] Isopentenyl_diphosphate + all-trans-Heptaprenyl diphosphate + 9.82222 prot_Q9LRR0 -> Diphosphate, Pyrophosphate + all-trans-Octaprenyl diphosphate  (chloroplast)
   Genes: At3g14510

112. (E)-heptaprenyl-diphosphate:isopentenyl-diphosphate heptaprenyltranstransferase
   [PR0101] Isopentenyl_diphosphate + all-trans-Heptaprenyl diphosphate + 9.76591 prot_Q9LUE1 -> Diphosphate, Pyrophosphate + all-trans-Octaprenyl diphosphate  (chloroplast)
   Genes: At3g14530

113. (E)-heptaprenyl-diphosphate:isopentenyl-diphosphate heptaprenyltranstransferase
   [PR0101] Isopentenyl_diphosphate + all-trans-Heptaprenyl diphosphate + 9.80909 prot_Q9LUD9 -> Diphosphate, Pyrophosphate + all-trans-Octaprenyl diphosphate  (chloroplast)
   Genes: At3g14550

114. (E)-heptaprenyl-diphosphate:isopentenyl-diphosphate heptaprenyltranstransferase
   [PR0101] Isopentenyl_diphosphate + all-trans-Heptaprenyl diphosphate + 9.72273 prot_Q9LIA0 -> Diphosphate, Pyrophosphate + all-trans-Octaprenyl diphosphate  (chloroplast)
   Genes: At3g29430

115. (E)-heptaprenyl-diphosphate:isopentenyl-diphosphate heptaprenyltranstransferase
   [PR0101] Isopentenyl_diphosphate + all-trans-Heptaprenyl diphosphate + 9.83232 prot_Q9LHR4 -> Diphosphate, Pyrophosphate + all-trans-Octaprenyl diphosphate  (chloroplast)
   Genes: At3g32040

116. (E)-heptaprenyl-diphosphate:isopentenyl-diphosphate heptaprenyltranstransferase
   [PR0101] Isopentenyl_diphosphate + all-trans-Heptaprenyl diphosphate + 10.1449 prot_P34802 -> Diphosphate, Pyrophosphate + all-trans-Octaprenyl diphosphate  (chloroplast)
   Genes: At4g36810

117. dGTP:pyruvate 2-O-phosphotransferase, EC 2.7.1.40
   Phosphoenolpyruvate + 2 H+, proton + dGDP + 0.00542854 prot_Q93Z53 + 0.00564667 prot_Q9LIK0 -> Pyruvate + dGTP  (chloroplast)
   Genes: At1g32440 and At3g22960

118. dGTP:pyruvate 2-O-phosphotransferase, EC 2.7.1.40
   Phosphoenolpyruvate + 2 H+, proton + dGDP + 0.00550718 prot_Q9FLW9 + 0.00564667 prot_Q9LIK0 -> Pyruvate + dGTP  (chloroplast)
   Genes: At3g22960 and At5g52920

119. NADPH:oxidized-thioredoxin oxidoreductase, EC 1.8.1.9
   NADPH + H+, proton + Thioredoxin disulfide + 0.14108 prot_O22229 -> NADP+ + Thioredoxin  (chloroplast)
   Genes: At2g41680

120. O3-acetyl-L-serine:thiosulfate 2-amino-2-carboxyethyltransferase (reducing, L-cysteine-forming);, EC 2.5.1.47
   Thiosulfate + Thioredoxin + O-Acetyl-L-serine + 0.0498755 prot_P47999 -> Acetate + 2 H+, proton + Sulfite + Cysteine + Thioredoxin disulfide  (chloroplast)
   Genes: At2g43750

121. O3-acetyl-L-serine:thiosulfate 2-amino-2-carboxyethyltransferase (reducing, L-cysteine-forming); (reversible), EC 2.5.1.47
   Acetate + 2 H+, proton + Sulfite + Cysteine + Thioredoxin disulfide + 0.00533231 prot_P47999 -> Thiosulfate + Thioredoxin + O-Acetyl-L-serine  (chloroplast)
   Genes: At2g43750

122. R12690, EC 2.8.1.2
   Thioredoxin + [Protein]-S-sulfanyl-L-cysteine + 0.447453 prot_standard -> H+, proton + Thioredoxin disulfide + [Protein]-L-cysteine + Hydrosulfide  (chloroplast)
   Note: Evidence and GPR from Uniprot or BRENDA

123. beta-D-Glucose 6-phosphate ketol-isomerase, EC 5.3.1.9
   2 H+, proton + beta-D-glucose 6-phosphate + 0.00466817 prot_G01050 -> D-Fructose 6-phosphate  (chloroplast)
   Genes: ATZin9_4G32030

124. beta-D-Glucose 6-phosphate ketol-isomerase (reversible), EC 5.3.1.9
   D-Fructose 6-phosphate + 0.0239154 prot_G01050 -> 2 H+, proton + beta-D-glucose 6-phosphate  (chloroplast)
   Genes: ATZin9_4G32030

125. guanosine 3'-diphosphate 5'-triphosphate 5'-phosphohydrolase (reversible), EC 3.6.1.11, 3.6.1.40
   Orthophosphate + H+, proton + Guanosine 3',5'-bis(diphosphate) + 0.447453 prot_standard -> H2O, water + Guanosine 3'-diphosphate 5'-triphosphate  (chloroplast)
   Note: GPR unknown but connects pppGpp and ppGpp, and for both there is evidence in the chloroplast

126. spontaneous NADPH damaging; MNXR159750
   H2O, water + NADPH + 0.447453 prot_standard -> (6S)-6beta-Hydroxy-1,4,5,6-tetrahydronicotinamide-adenine dinucleotide phosphate  (chloroplast)

127. adenosine-3',5'-bisphosphate 3'-phosphohydrolase, EC 3.1.3.7, 3.1.3.97
   H2O, water + Adenosine 3',5'-bisphosphate + 0.447453 prot_standard -> Adenosine 5-monophosphate + Orthophosphate  (chloroplast)
   Note: Imported from aragem model, gpr from Uniprot

128. AMP,sulfite:thioredoxin-disulfide oxidoreductase (adenosine-5'-phosphosulfate-forming), EC 1.8.4.10
   Adenosine 5-monophosphate + 2 H+, proton + Sulfite + Thioredoxin disulfide + 0.447453 prot_standard -> Adenosine 5-phosphosulfate + Thioredoxin  (chloroplast)
   Note: Evidence and GPR from Uniprot or BRENDA

129. sucrose alpha-glucohydrolase, EC 3.2.1.20, 3.2.1.26, 3.2.1.48
   H2O, water + Sucrose + 0.0138969 prot_Q9FK88 -> D-Fructose + alpha-D-Glucose  (chloroplast)
   Genes: At5g22510
   Note: Imported from aragem model, gpr from Uniprot

130. ADP-glucose:D-fructose 2-alpha-D-glucosyltransferase (reversible), EC 2.4.1.13
   D-Fructose + ADP-Glucose + 0.647426 prot_Q00917 -> Adenosine 5-diphosphate + H+, proton + Sucrose  (chloroplast)
   Genes: At5g49190
   Note: Evidence and GPR from Uniprot or BRENDA

131. ADP-glucose:D-fructose 2-alpha-D-glucosyltransferase, EC 2.4.1.13
   Adenosine 5-diphosphate + H+, proton + Sucrose + 0.647426 prot_Q00917 -> D-Fructose + ADP-Glucose  (chloroplast)
   Genes: At5g49190
   Note: Evidence and GPR from Uniprot or BRENDA

132. ATP:adenylylsulfate 3'-phosphotransferase, EC 2.7.1.25
   Adenosine 5-triphosphate + H+, proton + Adenylyl selenate + 0.0304197 prot_Q43295 -> Adenosine 5-diphosphate + 3'-Phosphoadenylyl selenate  (chloroplast)
   Genes: At2g14750
   Note: Imported from aragem model, gpr from Uniprot

133. rxn11637
   NADPH + 3'-Phosphoadenylyl selenate + 0.447453 prot_standard -> NADP+ + Adenosine 3',5'-bisphosphate + 5 H+, proton + Selenite  (chloroplast)
   Note: Evidence and GPR from Uniprot or BRENDA